One subsystem of blankName (bsc-life/mteapy), a genome-scale metabolic model of Homo sapiens: 18 reactions and 15 genes.

1. acetyl-CoA:acetoacetyl-CoA C-acetyltransferase (thioester-hydrolysing, carboxymethyl-forming), EC 2.3.3.10
   acetoacetyl-CoA + acetyl-CoA + H2O -> CoA + H+ + HMG-CoA  (mitochondria)
   Genes: HMGCS2
   Evidence: PMID 11479731, 11087424, 11108725, 1358203, 7893153

2. (2E,6E)-farnesyl-diphosphate:isopentenyl-diphosphate farnesyltranstransferase (adding 7 isopentenyl units), EC 2.5.1.91
   farnesyl-PP + 7 isopentenyl-pPP -> all-trans-decaprenyl-diphosphate + 7 PPi  (cytosol)
   Genes: PDSS1 or PDSS2

3. solanesyl-diphosphate:4-hydroxybenzoate nonaprenyltransferase, EC 2.5.1.39
   4-hydroxybenzoate + all-trans-decaprenyl-diphosphate -> 3-decaprenyl-4-hydroxybenzoate + PPi  (mitochondria)
   Genes: COQ2

4. MAR06904, EC 1.14.13.-
   3-decaprenyl-4-hydroxybenzoate + H+ + NADPH + O2 -> 3,4-dihydroxy-5-all-trans-decaprenylbenzoate + H2O + NADP+  (mitochondria)
   Genes: COQ6

5. MAR06905, EC 2.1.1.114
   3,4-dihydroxy-5-all-trans-decaprenylbenzoate + SAM -> 3-methoxy-4-hydroxy-5-all-trans-decaprenylbenzoate + H+ + SAH  (mitochondria)
   Genes: COQ3

6. MAR06906, EC 4.1.1.-
   3-methoxy-4-hydroxy-5-all-trans-decaprenylbenzoate + H+ -> 2-methoxy-6-(all-trans-decaprenyl)phenol + CO2  (mitochondria)

7. MAR06907, EC 1.14.13.-
   2-methoxy-6-(all-trans-decaprenyl)phenol + H+ + NADPH + O2 -> 2-methoxy-6-all trans-decaprenyl-2-methoxy-1,4-benzoquinol + H2O + NADP+  (mitochondria)
   Genes: COQ6

8. MAR06908, EC 2.1.1.201
   2-methoxy-6-all trans-decaprenyl-2-methoxy-1,4-benzoquinol + SAM -> 6-methoxy-3-methyl-2-all-trans-decaprenyl-1,4-benzoquinol + H+ + SAH  (mitochondria)
   Genes: COQ5

9. MAR06909, EC 1.14.-.-
   6-methoxy-3-methyl-2-all-trans-decaprenyl-1,4-benzoquinol + H+ + NADPH + O2 -> 3-demethylubiquinol-10 + H2O + NADP+  (mitochondria)
   Genes: COQ7

10. MAR06910, EC 2.1.1.64
   3-demethylubiquinol-10 + SAM -> H+ + SAH + ubiquinol  (mitochondria)
   Genes: COQ3

11. S-(2E,6E)-farnesyl-L-cysteine oxidase, EC 1.8.3.5, 1.8.3.6
   farnesylcysteine + H2O + O2 -> 2-trans,6-trans-farnesal + cysteine + H2O2  (cytosol)
   Genes: PCYOX1

12. MAR07165
   [protein] + cysteine -> [protein]-L-cysteine + H2O  (cytosol)

13. farnesyl-diphosphate:protein-cysteine farnesyltransferase, EC 2.5.1.58
   [protein]-L-cysteine + farnesyl-PP -> PPi + S-farnesyl-protein  (cytosol)
   Genes: FNTA and FNTB

14. CAAX protease, EC 3.4.22.-
   H2O + S-farnesyl-protein -> [protein C terminal]-S-farnesyl-L-cysteine + protein N terminal  (cytosol)
   Genes: ZMPSTE24

15. S-Adenosyl-L-methionine:protein-C-terminal-S-farnesyl-L-cysteine O-methyltransferase, EC 2.1.1.100
   [protein C terminal]-S-farnesyl-L-cysteine + SAM -> [protein C terminal]-S-farnesyl-L-cysteine-methyl ester + SAH  (cytosol)
   Genes: ICMT

16. MAR07169
   [protein C terminal]-S-farnesyl-L-cysteine-methyl ester + H2O -> protein C terminal + S-[(2E,6E)-farnesyl]-L-cysteine methyl ester  (cytosol)

17. NADH:phylloquinone oxidoreductase, EC 1.6.5.2
   H+ + NADH + phylloquinone -> NAD+ + phylloquinol  (cytosol)
   Genes: NQO1

18. MAR20098, EC 2.5.1.87
   farnesyl-PP + 5 isopentenyl-pPP -> 5 PPi + dehydrodolichol-diphosphate  (endoplasmic reticulum)
   Genes: DHDDS

Genes: HMGCS2, PDSS1, PDSS2, COQ2, COQ6, COQ3, COQ5, COQ7, FNTA, FNTB, ZMPSTE24, ICMT, PCYOX1, NQO1, DHDDS

Subsystem: Terpenoid backbone biosynthesis